One subsystem of AGORA2 Lactobacillus crispatus CTV 05, a genome-scale metabolic model of Lactobacillus crispatus CTV 05, version 2.01: 3 reactions and 5 genes.
Reactions are grouped by the subsystem they have in other AGORA2 strains.

1. beta-D-Galactosyl-1,4-beta-D-glucosylceramide galactohydrolase
   beta-D-Galactosyl-1,4-beta-D-glucosylceramide + H2O <=> D-Galactose + D-glucosyl-N-acylsphingosine  (cytoplasm)
   Genes: WP_005728132.1 or WP_005725893.1 or LBKG_RS08400

2. beta-D-Galactosyl-1,4-beta-D-glucosylceramide galactohydrolase
   beta-D-Galactosyl-1,4-beta-D-glucosylceramide + H2O <=> beta D-Galactose + D-glucosyl-N-acylsphingosine  (cytoplasm)
   Genes: WP_005728132.1 or WP_005725893.1 or LBKG_RS08400

3. Sphingomyelin Phosphodiesterase, EC 3.1.4.12
   H2O + sphingomyelin betaine => choline phosphate(1-) + N-acylsphingosine + H+  (cytoplasm)
   Genes: WP_005720408.1 or LBKG_RS03045

Genes: WP_005728132.1, WP_005725893.1, LBKG_RS08400, WP_005720408.1, LBKG_RS03045

Subsystem: Sphingolipid metabolism